AGORA2 Escherichia coli BCE034 MS 14: Drug metabolism
Organism: Escherichia coli BCE034 MS 14
185 reactions and 4 genes.

reaction | equation | compartment | EC | gene rule | PMID
1-hydroxy S-ibuprofen beta-glucuronidase | 1-hydroxy S-ibuprofen-glucuronide + Water -> 1-hydroxy S-ibuprofen + D-glucuronate + proton | cytosol | - | 1116118.3.2196_56.peg | -
1-OH-midazolam-glucuronide beta-glucuronidase | 1-OH-midazolam-glucuronide + Water -> 1-OH-midazolam + D-glucuronate | cytosol | - | 1116118.3.2196_56.peg | -
2-hydroxy-atorvastatin-acyl-glucuronide beta-glucuronidase | 2-hydroxy-atorvastatin-acyl-glucuronide + Water -> 2-hydroxy-atorvastatin-acid / ortho-hydroxy-atorvastatin acid + D-glucuronate + proton | cytosol | - | 1116118.3.2196_56.peg | -
2-hydroxy-atorvastatin-lactone-glucuronide beta-glucuronidase | 2-hydroxy-atorvastatin-lactone-glucuronide + Water -> 2-hydroxy-atorvastatin-lactone / ortho-hydroxy-atorvastatin lactone + D-glucuronate | cytosol | - | 1116118.3.2196_56.peg | -
2-hydroxy-S-ibuprofen beta-glucuronidase | 2-hydroxy S-ibuprofen-glucuronide + Water -> 2-hydroxy-S-ibuprofen + D-glucuronate + proton | cytosol | - | 1116118.3.2196_56.peg | -
2-Hydroxy Carbamazepine Glucuronide beta-glucuronidase | 2-Hydroxy Carbamazepine Glucuronide + Water -> 2-Hydroxycarbamazepine + D-glucuronate | cytosol | - | 1116118.3.2196_56.peg | -
2-Hydroxymetronidazole Glucuronide beta-glucuronidase | 2-Hydroxymetronidazole Glucuronide + Water -> 2-Hydroxymetronidazole + D-glucuronate | cytosol | - | 1116118.3.2196_56.peg | -
3-hydroxy S-ibuprofen beta-glucuronidase | 3-hydroxy S-ibuprofen-glucuronide + Water -> 3-hydroxy S-ibuprofen + D-glucuronate + proton | cytosol | - | 1116118.3.2196_56.peg | -
3-Hydroxy Carbamazepine Glucuronide beta-glucuronidase | 3-Hydroxy Carbamazepine Glucuronide + Water -> 3-Hydroxycarbamazepine + D-glucuronate | cytosol | - | 1116118.3.2196_56.peg | -
3-Hydroxydesloratadine Glucuronide beta-glucuronidase | 3-Hydroxydesloratadine Glucuronide + Water -> 3-Hydroxydesloratadine + D-glucuronate | cytosol | - | 1116118.3.2196_56.peg | -
3-Hydroxy N-Desethylamiodarone Glucuronide (3-Hydroxy_MDEA_Glc) (M15) beta-glucuronidase | 3-Hydroxy N-Desethylamiodarone Glucuronide (3-Hydroxy_MDEA_Glc) (M15) + Water -> 3-Hydroxy N-Desethylamiodarone (3-Hydroxy_MDEA) (M8) + D-glucuronate | cytosol | - | 1116118.3.2196_56.peg | -
3-Hydroxymorphinan O-Glucuronide beta-glucuronidase | 3-Hydroxymorphinan O-Glucuronide + Water -> 3-Hydroxymorphinan + D-glucuronate | cytosol | - | 1116118.3.2196_56.peg | -
4-Dehydroxytempol 1-O-Glucuronide beta-glucuronidase | 4-Dehydroxytempol 1-O-Glucuronide + Water -> 4-Dehydroxytempol + D-glucuronate + proton | cytosol | - | 1116118.3.2196_56.peg | -
4-OH-midazolam-glucuronide beta-glucuronidase | 4-OH-midazolam-glucuronide + Water -> 4-OH-midazolam + D-glucuronate | cytosol | - | 1116118.3.2196_56.peg | -
4-Hydroxydiclofenac Glucuronide beta-glucuronidase | 4-Hydroxydiclofenac Glucuronide + Water -> 4-Hydroxydiclofenac + D-glucuronate + proton | cytosol | - | 1116118.3.2196_56.peg | -
4-Hydroxybenzyl Ketoprofen Glucuronide beta-glucuronidase | 4-Hydroxybenzyl Ketoprofen Glucuronide + Water -> 4-Hydroxybenzyl Ketoprofen + D-glucuronate + proton | cytosol | - | 1116118.3.2196_56.peg | -
4-Hydroxy Levamisole Glucuronide beta-glucuronidase | 4-Hydroxy Levamisole Glucuronide + Water -> 4-Hydroxy Levamisole (M1) + D-glucuronate | cytosol | - | 1116118.3.2196_56.peg | -
4-Hydroxymethamphetamine Glucuronide beta-glucuronidase | 4-Hydroxymethamphetamine Glucuronide + Water -> 4-Hydroxymethamphetamine + D-glucuronate + proton | cytosol | - | 1116118.3.2196_56.peg | -
4-Hydroxypropranolol Glucuronide beta-glucuronidase | 4-Hydroxypropranolol Glucuronide + Water -> 4-Hydroxypropanolol + D-glucuronate | cytosol | - | 1116118.3.2196_56.peg | -
4-Hydroxy Triazolam Glucuronide beta-glucuronidase | 4-Hydroxy Triazolam Glucuronide + Water -> 4-Hydroxytriazolam + D-glucuronate | cytosol | - | 1116118.3.2196_56.peg | -
4-Hydroxyvoriconazole Glucuronide beta-glucuronidase | 4-Hydroxyvoriconazole Glucuronide + Water -> 4-Hydroxyvoriconazole + D-glucuronate + proton | cytosol | - | 1116118.3.2196_56.peg | -
Dihydrouracil Dehydrogenase (NADP) (5,6-dihydro-fluorouracil) | 5,6-Dihydro-5-fluorouracil + Nicotinamide adenine dinucleotide phosphate <-> 5-Fluorouracil + proton + Nicotinamide adenine dinucleotide phosphate - reduced | cytosol | - | 1116118.3.2710_36.peg | -
5-hydroxy-fluvastatin-glucuronide beta-glucuronidase | 5-hydroxy-fluvastatin-glucuronide + Water -> 5-hydroxy-fluvastatin + D-glucuronate | cytosol | - | 1116118.3.2196_56.peg | -
5-Hydroxy-Sulfapyridine-O-Glucuronide beta-glucuronidase | 5-Hydroxy-Sulfapyridine-O-Glucuronide + Water -> 5-Hydroxy-Sulfapyridine + D-glucuronate + proton | cytosol | - | 1116118.3.2196_56.peg | -
6-beta-OH-gliclazide-glucuronide beta-glucuronidase | 6-beta-OH-gliclazide-glucuronide + Water -> 6-beta-OH-gliclazide + D-glucuronate | cytosol | - | 1116118.3.2196_56.peg | -
6-hydroxy-fluvastatin-glucuronide beta-glucuronidase | 6-hydroxy-fluvastatin-glucuronide + Water -> 6-hydroxy-fluvastatin + D-glucuronate | cytosol | - | 1116118.3.2196_56.peg | -
7-beta-OH-gliclazide beta-glucuronidase | 7-beta-OH-gliclazide-glucuronide + Water -> 7-beta-OH-gliclazide + D-glucuronate | cytosol | - | 1116118.3.2196_56.peg | -
7-hydroxy-Efavirenz Glucuronide beta-glucuronidase | 7-hydroxy-Efavirenz Glucuronide + Water -> 7-hydroxy-Efavirenz + D-glucuronate + proton | cytosol | - | 1116118.3.2196_56.peg | -
8 14-Dihydroxyefavirenz Glucuronide beta-glucuronidase | 8,14-Dihydroxyefavirenz Glucuronide + Water -> 8,14-Dihydroxyefavirenz + D-glucuronate + proton | cytosol | - | 1116118.3.2196_56.peg | -
8-hydroxy-Efavirenz Glucuronide beta-glucuronidase | 8-hydroxy-Efavirenz Glucuronide + Water -> 8-hydroxy-Efavirenz + D-glucuronate + proton | cytosol | - | 1116118.3.2196_56.peg | -
5-aminosalicylic acid acetylation | 5-Aminosalicylic Acid (Mesalamine) + Acetyl-CoA -> N-Acetyl-5-Aminosalicylic Acid + Coenzyme A | cytosol | - | 1116118.3.1968_48.peg | -
Acetaminophen glucuronide beta-glucuronidase | Acetaminophen glucuronide + Water -> acetaminophen/ paracetamol + D-glucuronate | cytosol | - | 1116118.3.2196_56.peg | -
Acetaminophen Glucuronide beta-glucuronidase | Acetaminophen Glucuronide + Water -> acetaminophen/ paracetamol + D-glucuronate | cytosol | - | 1116118.3.2196_56.peg | -
Acetyl 4-Aminobenzoylglycine Glucuronide beta-glucuronidase | Acetyl 4-Aminobenzoylglycine Glucuronide + Water -> Acetyl 4-Aminobenzoylglycine + D-glucuronate | cytosol | - | 1116118.3.2196_56.peg | -
Glycerone Phosphate Phosphohydrolase (Fostamatinib), periplasmatic | O2 [periplasm] + R788 (Fostamatinib) [periplasm] -> Carbon dioxide [periplasm] + proton [cytosol] + hydrogenphosphate [cytosol] + R406 [periplasm] | several | - | - | -
4-Hydroxyalprazolam Glucuronide beta-glucuronidase | 4-Hydroxyalprazolam Glucuronide + Water -> 4-Hydroxyalprazolam + D-glucuronate | cytosol | - | 1116118.3.2196_56.peg | -
Alpha-Hydroxyalprazolam Glucuronide beta-glucuronidase | Alpha-Hydroxyalprazolam Glucuronide + Water -> Alpha-Hydroxyalprazolam + D-glucuronate | cytosol | - | 1116118.3.2196_56.peg | -
Desmethylalfentanil Glucuronide (AM14 Glucuronide) beta-glucuronidase | Desmethylalfentanil Glucuronide (AM14 Glucuronide) + Water -> Desmethylalfentanil (AM14) + D-glucuronate + proton | cytosol | - | 1116118.3.2196_56.peg | -
AM1c-glucuronide (cyclosporine) beta-glucuronidase | AM1c-glucuronide (cyclosporine) + Water -> AM1c (cyclosporine) + D-glucuronate | cytosol | - | 1116118.3.2196_56.peg | -
N-(4-Hydroxyphenyl)Propanamide Glucuronide (AM5 Glucuronide) beta-glucuronidase | N-(4-Hydroxyphenyl)Propanamide Glucuronide (AM5 Glucuronide) + Water -> N-(4-Hydroxyphenyl)Propanamide (AM5) + D-glucuronate + proton | cytosol | - | 1116118.3.2196_56.peg | -
Desmethylnoralfentanil Glucuronide (AM6 Glucuronide) beta-glucuronidase | Desmethylnoralfentanil Glucuronide (AM6 Glucuronide) + Water -> Desmethylnoralfentanil (AM6) + D-glucuronate + proton | cytosol | - | 1116118.3.2196_56.peg | -
Carboxylamiodarone Glucuronide (M19) beta-glucuronidase | Carboxylamiodarone Glucuronide (M19) + Water -> Carboxylamiodarone (M12) + D-glucuronate + proton | cytosol | - | 1116118.3.2196_56.peg | -
Amiodarone Glucuronide (M16) beta-glucuronidase | Amiodarone Glucuronide (M16) + Water -> Amiodarone + D-glucuronate + proton | cytosol | - | 1116118.3.2196_56.peg | -
Amantadine M6 Glucuronide beta-glucuronidase | Amantadine M6 Glucuronide + Water -> Oxidation Product Of M3 M6 + D-glucuronate | cytosol | - | 1116118.3.2196_56.peg | -
4-Aminobenzoylglycine Glucuronide beta-glucuronidase | 4-Aminobenzoylglycine Glucuronide + Water -> 4-Aminobenzoylglycine + D-glucuronate | cytosol | - | 1116118.3.2196_56.peg | -
atorvastatin-acyl-glucuronide / G2 beta-glucuronidase | atorvastatin-acyl-glucuronide / G2 -> atorvastatin-lactone + D-glucuronate | cytosol | - | 1116118.3.2196_56.peg | -
atorvastatin-ether-glucuronide -G1 beta-glucuronidase | atorvastatin-ether-glucuronide -G1 + 2 Water -> atorvastatin-acid + 2 D-glucuronate | cytosol | - | 1116118.3.2196_56.peg | -
atorvastatin-lactone-ether-glucuronide / G3 beta-glucuronidase | atorvastatin-lactone-ether-glucuronide / G3 + Water -> atorvastatin-lactone + D-glucuronate | cytosol | - | 1116118.3.2196_56.peg | -
Bis-(P-Hydroxy-Phenyl)-Pyridyl-2-Methane Glucuronide beta-glucuronidase | Bis-(P-Hydroxy-Phenyl)-Pyridyl-2-Methane Glucuronide + Water -> (Bis-(P-Hydroxyphenyl)-Pyridyl-2-Methane + D-glucuronate + proton | cytosol | - | 1116118.3.2196_56.peg | -
BILR M10 beta-glucuronidase | BILR M10 + Water -> BILR 355 + D-glucuronate + proton | cytosol | - | 1116118.3.2196_56.peg | -
BILR M12 beta-glucuronidase | BILR M12 + Water -> BILR M7 + D-glucuronate + proton | cytosol | - | 1116118.3.2196_56.peg | -
BILR M15 beta-glucuronidase | BILR M15 + Water -> BILR M14 + D-glucuronate + proton | cytosol | - | 1116118.3.2196_56.peg | -
BILR M16 beta-glucuronidase | BILR M16 + Water -> BILR 355 + D-glucuronate + proton | cytosol | - | 1116118.3.2196_56.peg | -
Bosentan Glucuronide beta-glucuronidase | Bosentan Glucuronide + Water -> Bosentan + D-glucuronate + proton | cytosol | - | 1116118.3.2196_56.peg | -
Benzoic Acid Glucuronide beta-glucuronidase | Benzoic Acid Glucuronide + Water -> benzoate + D-glucuronate + proton | cytosol | - | 1116118.3.2196_56.peg | -
Chloramphenicol Microbiota nitroreduction, periplasmatic | Chloramphenicol [periplasm] + proton [cytosol] + Nicotinamide adenine dinucleotide phosphate - reduced [cytosol] <-> Water [cytosol] + Nicotinamide adenine dinucleotide phosphate [cytosol] + Nitrosochloramphenicol [periplasm] | several | - | - | -
S-carboxy ibuprofen beta-glucuronidase | S-carboxy ibuprofen glucuronide + Water -> S-carboxy ibuprofen + D-glucuronate + proton | cytosol | - | 1116118.3.2196_56.peg | -
Carbamazepine Glucuronide beta-glucuronidase | Carbamazepine Glucuronide + Water -> Carbamazepine + D-glucuronate | cytosol | - | 1116118.3.2196_56.peg | -
Cytochrome Cbb3 oxidase (Ubiquinol), periplasmatic | 4 proton [cytosol] + 0.5 O2 [cytosol] + Ubiquinol-8 [cytosol] -> Water [cytosol] + 4 proton [periplasm] + Ubiquinone-8 [cytosol] | several | - | - | -
CD6168 Glucuronide beta-glucuronidase | CD6168 Glucuronide + Water -> CD6168 + D-glucuronate + 2 proton | cytosol | - | 1116118.3.2196_56.peg | -
Chloramphenicol 3-Glucuronide beta-glucuronidase | Chloramphenicol 3-Glucuronide + Water -> Chloramphenicol + D-glucuronate | cytosol | - | 1116118.3.2196_56.peg | -
Carboxycelecoxib Glucuronide beta-glucuronidase | Carboxycelecoxib Glucuronide + Water -> Carboxycelecoxib + D-glucuronate + proton | cytosol | - | 1116118.3.2196_56.peg | -
Celecoxib Glucuronide beta-glucuronidase | Celecoxib Glucuronide + Water -> Celecoxib + D-glucuronate | cytosol | - | 1116118.3.2196_56.peg | -
Clopidogrel Acyl-Beta-D-Glucuronide beta-glucuronidase | Clopidogrel Acyl-Beta-D-Glucuronide + Water -> Clopidogrel Carboxylic Acid + D-glucuronate | cytosol | - | 1116118.3.2196_56.peg | -
cerivastatin-M1-glucuronide beta-glucuronidase | cerivastatin-M1-glucuronide + Water -> cerivastatin-M1 + D-glucuronate | cytosol | - | 1116118.3.2196_56.peg | -
cerivastatin-M23-glucuronide beta-glucuronidase | cerivastatin-M23-glucuronide + Water -> cerivastatin-M23 + D-glucuronate | cytosol | - | 1116118.3.2196_56.peg | -
Clonazepam Microbiota nitroreduction, periplasmatic | Clonazepam [periplasm] + 3 proton [cytosol] + 3 Nicotinamide adenine dinucleotide phosphate - reduced [cytosol] <-> 7-Aminoclonazepam [periplasm] + 2 Water [cytosol] + 3 Nicotinamide adenine dinucleotide phosphate [cytosol] | several | - | - | -
Deaminated Amiodarone Glucuronide (M14) beta-glucuronidase | Deaminated Amiodarone Glucuronide (M14) + Water -> Deaminated Amiodarone (M5) + D-glucuronate | cytosol | - | 1116118.3.2196_56.peg | -
Diclofenac Acyl Glucuronide beta-glucuronidase | Diclofenac Acyl Glucuronide + Water -> Diclofenac + D-glucuronate + proton | cytosol | - | 1116118.3.2196_56.peg | -
Di-N-Desethylamiodarone Glucuronide Conjugate (DDEA_Glc) beta-glucuronidase | Di-N-Desethylamiodarone Glucuronide Conjugate (DDEA_Glc) + Water -> Di-N-Desethylamiodarone (DDEA) + D-glucuronate | cytosol | - | 1116118.3.2196_56.peg | -
Desmethylastemozole Glucuronide beta-glucuronidase | Desmethylastemozole Glucuronide + Water -> Desmethylastemizole + D-glucuronate | cytosol | - | 1116118.3.2196_56.peg | -
Digoxin 16-Glucuronide beta-glucuronidase | Digoxin 16-Glucuronide + Water -> Digoxin + D-glucuronate + proton | cytosol | - | 1116118.3.2196_56.peg | -
Deleobuvir Glucuronide beta-glucuronidase | Deleobuvir Glucuronide + Water -> Deleobuvir + D-glucuronate + 2 proton | cytosol | - | 1116118.3.2196_56.peg | -
Donepezil Metabolite M11 beta-glucuronidase | Donepezil Metabolite M11 + Water -> 6-O-Desmethyldonepezil + D-glucuronate | cytosol | - | 1116118.3.2196_56.peg | -
Donepezil Metabolite M12 beta-glucuronidase | Donepezil Metabolite M12 + Water -> 5-O-Desmethyl Donepezil + D-glucuronate | cytosol | - | 1116118.3.2196_56.peg | -
Donepezil Metabolite M13 beta-glucuronidase | Donepezil Metabolite M13 + Water -> Donepezil Metabolite M9 + D-glucuronate | cytosol | - | 1116118.3.2196_56.peg | -
Donepezil Metabolite M14 beta-glucuronidase | Donepezil Metabolite M14 + Water -> Donepezil Metabolite M9 + D-glucuronate | cytosol | - | 1116118.3.2196_56.peg | -
Etravarine Dihydroxylated Glucuronide beta-glucuronidase | Etravarine Dihydroxylated Glucuronide + Water -> Etravarine Dihydroxylated (M4, M5, M6) + D-glucuronate + proton | cytosol | - | 1116118.3.2196_56.peg | -
Dihydroxyvoriconazole Glucuronide beta-glucuronidase | Dihydroxyvoriconazole Glucuronide + Water -> Dihydroxyvoriconazole + D-glucuronate + proton | cytosol | - | 1116118.3.2196_56.peg | -
Dextrorphan O-Glucuronide beta-glucuronidase | Dextrorphan O-Glucuronide + Water -> Dextrorphan + D-glucuronate + proton | cytosol | - | 1116118.3.2196_56.peg | -
Efavirenz Glucuronide beta-glucuronidase | Efavirenz Glucuronide + Water -> Efavirenz + D-glucuronate + proton | cytosol | - | 1116118.3.2196_56.peg | -
Eltrombopag Glucuronide (M2) beta-glucuronidase | Eltrombopag Glucuronide (M2) + Water -> Eltrombopag + D-glucuronate + proton | cytosol | - | 1116118.3.2196_56.peg | -
Eltrombopag M4 (Glucuronide Conjugate) beta-glucuronidase | Eltrombopag M4 (Glucuronide Conjugate) + Water -> D-glucuronate + proton + Sb_Y (Intermediate Of M4) | cytosol | - | 1116118.3.2196_56.peg | -
Estradiol-17-glucuronide beta-glucuronidase | 17beta-estradiol 3-glucosiduronic acid + Water -> Estradiol c + D-glucuronate + proton | cytosol | - | 1116118.3.2196_56.peg | -
Estriol-16-glucuronide beta-glucuronidase | 16-Glucuronide-estriol + Water -> Estriol c + D-glucuronate + proton | cytosol | - | 1116118.3.2196_56.peg | -
Estrone-3-glucuronide beta-glucuronidase | estrone 3-glucosiduronic acid + Water -> Estrone cytosol + D-glucuronate + proton | cytosol | - | 1116118.3.2196_56.peg | -
Ezetimibe Glucuronide beta-glucuronidase | Ezetimibe Glucuronide + Water -> Ezetimibe + D-glucuronate | cytosol | - | 1116118.3.2196_56.peg | -
Cytosine Deaminase (5-Fluorocytosine) | 5-Fluorocytosine + Water + proton -> 5-Fluorouracil + Ammonium | cytosol | - | 1116118.3.576.peg | -
Cytosine Deaminase (5-Fluorocytosine), periplasmatic | 5-Fluorocytosine + Water + proton -> 5-Fluorouracil + Ammonium | periplasm | - | - | -
fluvstatin-glucuronide beta-glucuronidase | fluvstatin-glucuronide + Water -> fluvastatin + D-glucuronate | cytosol | - | 1116118.3.2196_56.peg | -
des-isopropyl-dihydro-fluvastatin-tetranor-glucuronide beta-glucuronidase | des-isopropyl-dihydro-fluvastatin-tetranor-glucuronide + Water -> des-isopropyl-dihydro-fluvastatin-tetranor + D-glucuronate | cytosol | - | 1116118.3.2196_56.peg | -
Galantamine Glucuronide beta-glucuronidase | Galantamine Glucuronide + Water -> D-glucuronate + Galantamine | cytosol | - | 1116118.3.2196_56.peg | -
Gemfibrozil 1-O-Beta-Glucuronide beta-glucuronidase | Gemfibrozil 1-O-Beta-Glucuronide + Water -> D-glucuronate + Gemfibrozil + proton | cytosol | - | 1116118.3.2196_56.peg | -
M3 Glucuronide beta-glucuronidase | M3 Glucuronide + Water -> D-glucuronate + Gemfibrozil M3 (Benzoic Acid Metabolite) + proton | cytosol | - | 1116118.3.2196_56.peg | -
M2 Glucuronide beta-glucuronidase | M2 Glucuronide + Water -> D-glucuronate + Gemfibrozil M2 (Benzyl Alcohol Metabolite) + proton | cytosol | - | 1116118.3.2196_56.peg | -
M1 Glucuronide beta-glucuronidase | M1 Glucuronide + Water -> D-glucuronate + Gemfibrozil M1 (4-Ring Hydroxylated Metabolite) + proton | cytosol | - | 1116118.3.2196_56.peg | -
glucuronide-thiomethyl-acetaminophen conjugate beta-glucuronidase | glucuronide-thiomethyl-acetaminophen conjugate + Water -> D-glucuronate + thiomethyl-conjugate-acetaminophen | cytosol | - | 1116118.3.2196_56.peg | -
H+/K+ Gastric/Non-Gastric P-ATPase And ABC ATPase, periplasmatic | ATP [cytosol] + Water [cytosol] + potassium [periplasm] -> ADP [cytosol] + proton [periplasm] + potassium [cytosol] + hydrogenphosphate [cytosol] | several | 3.6.3.10, 3.6.3.12 | - | -
Hesperetin 3 7-Diglucuronide beta-glucuronidase | Water + Hesperetin 3,7-Diglucuronide -> D-glucuronate + Hesperetin 7-O-Glucuronide (Aglycone Of Hesperidin) | cytosol | - | 1116118.3.2196_56.peg | -
Hesperetin 7-O-Glucuronide (Aglycone Of Hesperidin) beta-glucuronidase | Water + Hesperetin 7-O-Glucuronide (Aglycone Of Hesperidin) -> D-glucuronate + Hesperetin | cytosol | - | 1116118.3.2196_56.peg | -
Hesperetin 3 7-Diglucuronide beta-glucuronidase | Water + Hesperetin 3,7-Diglucuronide -> D-glucuronate + Hesperetin 3-O-Glucuronide (Aglycone Of Hesperidin) | cytosol | - | 1116118.3.2196_56.peg | -
Hesperetin 3-O-Glucuronide (Aglycone Of Hesperidin) beta-glucuronidase | Water + Hesperetin 3-O-Glucuronide (Aglycone Of Hesperidin) -> D-glucuronate + Hesperetin | cytosol | - | 1116118.3.2196_56.peg | -
Hesperetin 3-O-Glucuronide 7-Sulfate beta-glucuronidase | Water + Hesperetin 3-O-Glucuronide 7-Sulfate -> D-glucuronate + proton + Hesperetin 7-O-Sulfate | cytosol | - | 1116118.3.2196_56.peg | -
Hesperetin 7-O-Glucuronide 3-Sulfate beta-glucuronidase | Water + Hesperetin 7-O-Glucuronide 3-Sulfate -> D-glucuronate + proton + Hesperetin 3-O-Sulfate | cytosol | - | 1116118.3.2196_56.peg | -
ibuprofen acyl glucuronide beta-glucuronidase | Water + ibuprofen acyl glucuronide -> D-glucuronate + proton + ibuprofen-S | cytosol | - | 1116118.3.2196_56.peg | -
Indomethacin Glucuronide beta-glucuronidase | Water + Indomethacin Glucuronide -> D-glucuronate + proton + Indomethacin | cytosol | - | 1116118.3.2196_56.peg | -
Indanyl Glucuronide M1 beta-glucuronidase | Water + Indanyl Glucuronide M1 -> D-glucuronate + proton + Indinavir | cytosol | - | 1116118.3.2196_56.peg | -
5-aminosalicylic acid acetylation | Acetyl-CoA + Isoniazid <-> N-Acetylisoniazid + Coenzyme A | cytosol | - | 1116118.3.1968_48.peg | -
Isosorbide 5-Mononitrate 2-Beta-D-Glucuronide beta-glucuronidase | Water + Isosorbide 5-Mononitrate 2-Beta-D-Glucuronide -> D-glucuronate + Isosorbide 5-Mononitrate | cytosol | - | 1116118.3.2196_56.peg | -
Ketoprofen Glucuronide beta-glucuronidase | Water + Ketoprofen Glucuronide -> D-glucuronate + proton + Ketoprofen (2-(3-Benzoylphenyl)Propionic Acid) | cytosol | - | 1116118.3.2196_56.peg | -
Losartan-N1-glucuronide beta-glucuronidase | Water + Losartan-N1-glucuronide -> D-glucuronate + proton + Losartan | cytosol | - | 1116118.3.2196_56.peg | -
Losartan-M4 (glucuronide derivative) beta-glucuronidase | Water + Losartan-M4 (glucuronide derivative) -> D-glucuronate + proton + Losartan-E3174/ losartan-M6 | cytosol | - | 1116118.3.2196_56.peg | -
Losartan-N2-glucuronide / Losartan-M7 beta-glucuronidase | Water + Losartan-N2-glucuronide / Losartan-M7 -> D-glucuronate + proton + Losartan | cytosol | - | 1116118.3.2196_56.peg | -
Midazolam-glucuronide beta-glucuronidase | Water + Midazolam-Glucuronide -> D-glucuronate + proton + Midazolam | cytosol | - | 1116118.3.2196_56.peg | -
Midazolam Glucuronide beta-glucuronidase | Water + Midazolam Glucuronide -> D-glucuronate + Midazolam | cytosol | - | 1116118.3.2196_56.peg | -
Misonidazole Glucuronide beta-glucuronidase | Water + Misonidazole Glucuronide -> D-glucuronate + Misonidazole | cytosol | - | 1116118.3.2196_56.peg | -
Morphine 3-Glucuronide beta-glucuronidase | Water + Morphine 3-Glucuronide -> D-glucuronate + proton + Morphine | cytosol | - | 1116118.3.2196_56.peg | -
Morphine 6-Glucuronide beta-glucuronidase | Water + Morphine 6-Glucuronide -> D-glucuronate + proton + Morphine | cytosol | - | 1116118.3.2196_56.peg | -
Metronidazole Beta-D-Glucuronide beta-glucuronidase | Water + Metronidazole Beta-D-Glucuronide -> D-glucuronate + Metronidazole | cytosol | - | 1116118.3.2196_56.peg | -
Nisoldipine (M5) Glucuronide beta-glucuronidase | Water + Nisoldipine (M5) Glucuronide -> D-glucuronate + proton + Nisoldipine (M5) | cytosol | - | 1116118.3.2196_56.peg | -
Norverapamil Glucuronide beta-glucuronidase | Water + proton + Norverapamil Glucuronide -> D-glucuronate + Norverapamil | cytosol | - | 1116118.3.2196_56.peg | -
beta-glucuronidase reaction product export Norverapamil, periplasmatic | Norverapamil [cytosol] -> Norverapamil [periplasm] | several | - | - | -
Nitrazepam Microbiota nitroreduction, periplasmatic | 3 proton [periplasm] + 3 Nicotinamide adenine dinucleotide phosphate - reduced [cytosol] + Nitrazepam, Benzalin, Neozepam [periplasm] <-> 7-Amino Nitrozepam [periplasm] + 2 Water [periplasm] + 3 Nicotinamide adenine dinucleotide phosphate [cytosol] | several | - | - | -
N-Hydroxylated Phenacetin Glucuronide beta-glucuronidase | N-Hydroxylated Phenacetin Glucuronide + Water -> N-Hydroxylated Phenacetin + D-glucuronate | cytosol | - | 1116118.3.2196_56.peg | -
O-Desmethylepigalantamine Glucuronide beta-glucuronidase | Water + O-Desmethylepigalantamine Glucuronide -> D-glucuronate + O-Desmethylepigalantamine | cytosol | - | 1116118.3.2196_56.peg | -
O-Desmethylgalantamine Glucuronide beta-glucuronidase | Water + O-Desmethylgalantamine Glucuronide -> D-glucuronate + O-Desmethylgalantamine | cytosol | - | 1116118.3.2196_56.peg | -
Etravarine Monohydroxylated Glucuronide (M7) beta-glucuronidase | Water + Etravarine Monohydroxylated Glucuronide (M7) -> D-glucuronate + proton + Etravarine Monohydroxylated (M1, M2, M3) | cytosol | - | 1116118.3.2196_56.peg | -
Phenobarbital O-Glucuronide beta-glucuronidase | Water + Phenobarbital O-Glucuronide -> D-glucuronate + P-Hydroxyphenobarbital | cytosol | - | 1116118.3.2196_56.peg | -
3-(3-Hydroxyphenyl)Propionate Glucuronide beta-glucuronidase | Water + 3-(3-Hydroxyphenyl)Propionate Glucuronide -> D-glucuronate + p-hydroxyphenylpropionic acid | cytosol | - | 1116118.3.2196_56.peg | -
Phenacetin Glucuronide beta-glucuronidase | Water + Phenacetin Glucuronide -> N-Hydroxylated Phenacetin + D-glucuronate | cytosol | - | 1116118.3.2196_56.peg | -
Probenecid Acyl Beta-D-Glucuronide beta-glucuronidase | Water + Probenecid Acyl Beta-D-Glucuronide -> D-glucuronate + proton + Probenecid | cytosol | - | 1116118.3.2196_56.peg | -
Prontosil Glucuronide beta-glucuronidase | Water + Prontosil Glucuronide -> D-glucuronate + Prontosil | cytosol | - | 1116118.3.2196_56.peg | -
Propranolol Glucuronide beta-glucuronidase | Water + Propranolol Glucuronide -> D-glucuronate + Propranolol | cytosol | - | 1116118.3.2196_56.peg | -
Paroxetine Mii Glucuronide beta-glucuronidase | Water + Paroxetine Mii Glucuronide -> D-glucuronate + proton + Paroxetine Mii | cytosol | - | 1116118.3.2196_56.peg | -
Paroxetine Mi Glucuronide beta-glucuronidase | Water + Paroxetine Mi Glucuronide -> D-glucuronate + proton + Paroxetine Mi | cytosol | - | 1116118.3.2196_56.peg | -
pitavastatin-glucuronide beta-glucuronidase | 2 Water + pitavastatin-glucuronide -> 2 D-glucuronate + 2 proton + pitavastatin | cytosol | - | 1116118.3.2196_56.peg | -
pravastatin glucuronide beta-glucuronidase | Water + pravastatin glucuronide -> D-glucuronate + pravastatin | cytosol | - | 1116118.3.2196_56.peg | -
Lactam N-Glucuronide Of R406 beta-glucuronidase | Water + Lactam N-Glucuronide Of R406 -> D-glucuronate + proton + R406 | cytosol | - | 1116118.3.2196_56.peg | -
Glucuronide R529 beta-glucuronidase | Water + Glucuronide R529 -> D-glucuronate + proton + R529 | cytosol | - | 1116118.3.2196_56.peg | -
Regorafenib-glucuronide beta-glucuronidase | Water + regorafenib-N-ß-glucuronide -> D-glucuronate + proton + Regorafenib | cytosol | - | 1116118.3.2196_56.peg | -
Repaglinide Acyl-Beta-D-Glucuronide beta-glucuronidase | Water + Repaglinide Acyl-Beta-D-Glucuronide -> D-glucuronate + proton + Repaglinide | cytosol | - | 1116118.3.2196_56.peg | -
SKF 104557 Carbamyl Glucuronide beta-glucuronidase | Water + SKF 104557 Carbamyl Glucuronide -> Carbon dioxide + D-glucuronate + proton + SKF 104557 (N-Despropyl Ropinirole) | cytosol | - | 1116118.3.2196_56.peg | -
SKF 96990 Glucuronide beta-glucuronidase | Water + SKF 96990 Glucuronide -> D-glucuronate + SKF 96990 | cytosol | - | 1116118.3.2196_56.peg | -
SKF 89124 Glucuronide beta-glucuronidase | Water + SKF 89124 Glucuronide -> D-glucuronate + Hydroxy Ropinirole | cytosol | - | 1116118.3.2196_56.peg | -
rosuvastatin-glucuronide beta-glucuronidase | 2 Water + rosuvastatin-glucuronide -> 2 D-glucuronate + 2 proton + rosuvastatin | cytosol | - | 1116118.3.2196_56.peg | -
R-6-Hydroxywarfarin Glucuronate beta-glucuronidase | R-6-Hydroxywarfarin Glucuronate + Water -> R-6-Hydroxywarfarin + D-glucuronate + 2 proton | cytosol | - | 1116118.3.2196_56.peg | -
R-7-Hydroxy Warfarin Glucuronate beta-glucuronidase | R-7-Hydroxy Warfarin Glucuronate + Water -> R-7-Hydroxywarfarin + D-glucuronate + 2 proton | cytosol | - | 1116118.3.2196_56.peg | -
R-8-Hydroxywarfarin Glucuronate beta-glucuronidase | R-8-Hydroxywarfarin Glucuronate + Water -> R-8-Hydroxywarfarin + D-glucuronate + 2 proton | cytosol | - | 1116118.3.2196_56.peg | -
SCH 488128 beta-glucuronidase | Water + SCH 488128 -> Ezetimibe + D-glucuronate | cytosol | - | 1116118.3.2196_56.peg | -
SCH 57871 Glucuronide beta-glucuronidase | Water + SCH 57871 Glucuronide -> D-glucuronate + SCH 57871 | cytosol | - | 1116118.3.2196_56.peg | -
Selenate reductase (2-demethylmenaquinone), periplasmatic | 2-Demethylmenaquinol 8 [cytosol] + selenate [periplasm] -> 2-Demethylmenaquinone 8 [cytosol] + Water [periplasm] + selenite [periplasm] | several | - | - | -
Selenate reductase (Menaquinol), periplasmatic | Menaquinol 8 [cytosol] + selenate [periplasm] -> Water [periplasm] + Menaquinone 8 [cytosol] + selenite [periplasm] | several | - | - | -
Nw 1689 Acyl Glucuronide beta-glucuronidase | Water + Nw 1689 Acyl Glucuronide -> D-glucuronate + proton + Nw 1689 (N-Dealkylated Safinamide) | cytosol | - | 1116118.3.2196_56.peg | -
Sulfathiazole Glucuronide beta-glucuronidase | Water + Sulfathiazole Glucuronide -> D-glucuronate + Sulfathiazole | cytosol | - | 1116118.3.2196_56.peg | -
simvastatin-acyl-glucuronide beta-glucuronidase | Water + simvastatin-acyl-glucuronide -> D-glucuronate + proton + simvastatin dihydroxy acid form | cytosol | - | 1116118.3.2196_56.peg | -
2-Sulfamoylacetylphenol Glucuronide beta-glucuronidase | Water + 2-Sulfamoylacetylphenol Glucuronide -> D-glucuronate + proton + 2-Sulfamoylacetylphenol | cytosol | - | 1116118.3.2196_56.peg | -
SN38 glucuronide beta-glucuronidase | Water + SN38 glucuronide -> D-glucuronate + proton + SN-38 | cytosol | - | 1116118.3.2196_56.peg | -
Sulfinpyrazone Glucuronide beta-glucuronidase | Water + Sulfinpyrazone Glucuronide -> D-glucuronate + Sulfinpyrazone | cytosol | - | 1116118.3.2196_56.peg | -
Sulfinpyrazone Sulfone Glucuronide beta-glucuronidase | Water + Sulfinpyrazone Sulfone Glucuronide -> D-glucuronate + Sulfinpyrazone Sulfone | cytosol | - | 1116118.3.2196_56.peg | -
Sitagliptin M3 (Ether Glucuronide Conjugate Of A Hydroxylated Derivative) beta-glucuronidase | Water + Sitagliptin M3 (Ether Glucuronide Conjugate Of A Hydroxylated Derivative) -> D-glucuronate + Sitagliptin | cytosol | - | 1116118.3.2196_56.peg | -
Sitagliptin M4 (N-Carbomyl Glucuronide Conjugate) beta-glucuronidase | Water + proton + Sitagliptin M4 (N-Carbomyl Glucuronide Conjugate) -> Carbon dioxide + D-glucuronate + Sitagliptin | cytosol | - | 1116118.3.2196_56.peg | -
S-4-Hydroxywarfarin Glucuronate beta-glucuronidase | S-4-Hydroxywarfarin Glucuronate + Water -> S-4-Hydroxywarfarin + D-glucuronate + 2 proton | cytosol | - | 1116118.3.2196_56.peg | -
S-6-Hydroxywarfarin Glucuronate beta-glucuronidase | S-6-Hydroxywarfarin Glucuronate + Water -> S-6-Hydroxywarfarin + D-glucuronate + 2 proton | cytosol | - | 1116118.3.2196_56.peg | -
N-(2-Methyl-3-Chlorophenyl)-Anthranilic Acid beta-glucuronidase | Water + N-(2-Methyl-3-Chlorophenyl)-Anthranilic Acid -> D-glucuronate + proton + Tolfenamic Acid | cytosol | - | 1116118.3.2196_56.peg | -
Troglitazone Glucuronide beta-glucuronidase | Water + Troglitazone Glucuronide -> D-glucuronate + Troglitazone | cytosol | - | 1116118.3.2196_56.peg | -
NAD(P) transhydrogenase, periplasmatic | 2 proton [periplasm] + Nicotinamide adenine dinucleotide - reduced [cytosol] + Nicotinamide adenine dinucleotide phosphate [cytosol] -> 2 proton [cytosol] + Nicotinamide adenine dinucleotide [cytosol] + Nicotinamide adenine dinucleotide phosphate - reduced [cytosol] | several | 1.6.1.1 | - | -
N-(2-Hydroxymethyl-3-Chlorophenyl)-Anthranilic Acid beta-glucuronidase | Water + N-(2-Hydroxymethyl-3-Chlorophenyl)-Anthranilic Acid -> D-glucuronate + proton + Tolfenamic Acid 2 | cytosol | - | 1116118.3.2196_56.peg | -
N-(2-Hydroxymethyl-3-Chloro-4-Hydroxyphenyl)-Anthranilic Acid beta-glucuronidase | Water + N-(2-Hydroxymethyl-3-Chloro-4-Hydroxyphenyl)-Anthranilic Acid -> D-glucuronate + proton + Tolfenamic Acid 2A | cytosol | - | 1116118.3.2196_56.peg | -
N-(2-Formyl-3-Chlorophenyl) Anthranilic Acid beta-glucuronidase | Water + N-(2-Formyl-3-Chlorophenyl) Anthranilic Acid -> D-glucuronate + proton + Tolfenamic Acid 3 | cytosol | - | 1116118.3.2196_56.peg | -
Tolfenamic Acid M4A beta-glucuronidase | Water + Tolfenamic Acid M4A -> D-glucuronate + proton + Tolfenamic Acid 1A | cytosol | - | 1116118.3.2196_56.peg | -
N-(2-Methyl-3- Chloro-4-Hydroxyphenyl)-Anthranilic Acid beta-glucuronidase | Water + N-(2-Methyl-3- Chloro-4-Hydroxyphenyl)-Anthranilic Acid -> D-glucuronate + proton + Tolfenamic Acid 1A | cytosol | - | 1116118.3.2196_56.peg | -
Tolfenamic Acid M5A beta-glucuronidase | Water + Tolfenamic Acid M5A -> D-glucuronate + Tolfenamic Acid 1B | cytosol | - | 1116118.3.2196_56.peg | -
Tolfenamic Acid M5B beta-glucuronidase | Water + Tolfenamic Acid M5B -> D-glucuronate + N-(2-Methyl-3-Chloro-5-Hydroxyphenyl)-Anthranilic Acid | cytosol | - | 1116118.3.2196_56.peg | -
N-(2-Methyl-3-Chloro-5-Hydroxyphenyl)-Anthranilic Acid beta-glucuronidase | Water + N-(2-Methyl-3-Chloro-5-Hydroxyphenyl)-Anthranilic Acid -> D-glucuronate + proton + Tolfenamic Acid 1B | cytosol | - | 1116118.3.2196_56.peg | -
N-(2-Carboxy-3-Chlorophenyl)-Anthranilic Acid beta-glucuronidase | Water + N-(2-Carboxy-3-Chlorophenyl)-Anthranilic Acid -> D-glucuronate + proton + Tolfenamic Acid 4 | cytosol | - | 1116118.3.2196_56.peg | -
N-(2-Methyl-3-Chloro-4-Metoxyphenyl)-Anthranilic Acid beta-glucuronidase | Water + N-(2-Methyl-3-Chloro-4-Metoxyphenyl)-Anthranilic Acid -> D-glucuronate + proton + Tolfenamic Acid 1X | cytosol | - | 1116118.3.2196_56.peg | -
Telmisartan Glucuronide beta-glucuronidase | Water + Telmisartan Glucuronide -> D-glucuronate + proton + Telmisartan | cytosol | - | 1116118.3.2196_56.peg | -
Tolcapone N-Acetyl Amino Glucuronide beta-glucuronidase | Water + Tolcapone N-Acetyl Amino Glucuronide -> D-glucuronate + Tolcapone N-Acetyl Amino Metabolite | cytosol | - | 1116118.3.2196_56.peg | -
Tolcapone Amine Glucuronide beta-glucuronidase | Water + Tolcapone Amine Glucuronide -> D-glucuronate + Tolcapone Amine Derivative | cytosol | - | 1116118.3.2196_56.peg | -
Tolcapone 3-Beta-D-Glucuronide beta-glucuronidase | Water + Tolcapone 3-Beta-D-Glucuronide -> D-glucuronate + Tolcapone | cytosol | - | 1116118.3.2196_56.peg | -
Tempol 1-O-Glucuronide And 4-O-Glucoside beta-glucuronidase | Water + Tempol 1-O-Glucuronide And 4-O-Glucoside -> D-glucuronate + proton + Tempol 4-O-Glucoside | cytosol | - | 1116118.3.2196_56.peg | -
Tempol 4-O-Glucuronide beta-glucuronidase | Water + Tempol 4-O-Glucuronide -> D-glucuronate + proton + Tempol Hydroxylamine | cytosol | - | 1116118.3.2196_56.peg | -
thiomethyl-sulphoxide-acetaminophen-glucuronide beta-glucuronidase | Water + thiomethyl-sulphoxide-acetaminophen-glucuronide -> D-glucuronate + thiomethyl-sulphoxide-conjugate-acetaminophen | cytosol | - | 1116118.3.2196_56.peg | -
Eltrombopag M3 (Glucuronide Conjugate) beta-glucuronidase | 2 S-Adenosyl-L-homocysteine + Eltrombopag M3 (Glucuronide Conjugate) + 4 proton + 2 Nicotinamide adenine dinucleotide - reduced -> 2 S-Adenosyl-L-methionine + D-glucuronate + 2 Nicotinamide adenine dinucleotide + Sb-611855 (Intermediate Of M3) | cytosol | - | 1116118.3.2196_56.peg | -
glucuronide-conjugate of 3-methoxy-acetaminophen beta-glucuronidase | S-Adenosyl-L-methionine + glucuronide-conjugate of 3-methoxy-acetaminophen + Water -> 3-methoxy-acetaminophen + S-Adenosyl-L-homocysteine + D-glucuronate + proton | cytosol | - | 1116118.3.2196_56.peg | -

Genes: 1116118.3.2196_56.peg, 1116118.3.2710_36.peg, 1116118.3.1968_48.peg, 1116118.3.576.peg